Cardiolipin Biosynthesis CL(10:0/14:1(9Z)/15:0/25:1(11Z)) (SMP0003743, PW004541)

Organism: Saccharomyces cerevisiae
Category: Metabolic

Description:
The biosynthesis of cardiolipin (CL) begins in the endoplasmic reticulum. Glycerone phosphate interacts with an NADPH resulting in the release of NADP and glycerol 3-phosphate. Glycerol 3-phosphate reacts with glycerol-3-phosphate O-acyltransferase resulting in the release of 1-acyl-sn-glycerol 3-phosphate (lysophosphatidic acid or LysoPA). The resulting compound reacts with an acyl-CoA via lysophosphatidate acyltransferase, resulting in the release of a phosphatidic acid (PA or 1,2-diacyl-sn-glycerol 3-phosphate). Phosphatidic acid is transported to the mitochondrial outer membrane. Once in, it gets transported into the mitochondrial inner membrane. The phosphatidic acid reacts with cytidine triphosphate through a phosphatidate cytidyltransferase resulting in the release of a CDP-diacylglycerol (CDP-DG). The resulting compound reacts with a glycerol 3-phosphate through a CDP-diacylglycerol-glycerol-3-phosphate 3-phosphatidyltransferase resulting in the release of cytidine monophosphate and phosphatidylglycerophosphate (PGP). PGP reacts with phosphatidylglycerophosphatase GEP4 resulting in the release of phosphatidylglycerol (PG). PG reacts with a CDP-DG through a cardiolipin synthase resulting in the release of CL and cytidine monophosphate. Cardiolipin remodelling begins with the removal of an acyl chain to form 1-monolysocardiolipin (1-MLCL) via the lipase Cld1p. This is followed by the enzyme Taz1p transferring an acyl chain from a phospholipid (e.g. phosphatidylcholine) to reform cardiolipin.

Proteins:
Glycerol-3-phosphate O-acyltransferase 2 (GPT2, P36148); Glycerol-3-phosphate O-acyltransferase 1 (SCT1, P32784); acyl-CoA:lyso-phospholipid acyltransferase (ALE1, Q08548); Probable 1-acyl-sn-glycerol-3-phosphate acyltransferase (SLC1, P33333); Lipase 4 (TGL4, P36165); Lysophosphatidic acid:oleoyl-CoA acyltransferase 1 (LOA1, Q06508); Lipase 5 (TGL5, Q12043); CDP-diacylglycerol--glycerol-3-phosphate 3-phosphatidyltransferase (PGS1, P25578); Phosphatidate cytidylyltransferase, mitochondrial (TAM41, P53230); Phosphatidylglycerophosphatase GEP4, mitochondrial (GEP4, P38812); Protein UPS1, mitochondrial (UPS1, Q05776); Mitochondrial distribution and morphology protein 34 (MDM34, P53083); Phosphatidate cytidylyltransferase (CDS1, P38221); Mitochondrial distribution and morphology protein 35 (MDM35, O60200); Maintenance of mitochondrial morphology protein 1 (MMM1, P41800); Mitochondrial distribution and morphology protein 10 (MDM10, P18409); Mitochondrial distribution and morphology protein 12 (MDM12, Q92328); Cardiolipin synthase (CMP-forming) (CRD1, Q07560); lipase Cldp1 (CENPK1137D_3078, N1P9W4); transacylase Taz1p (CENPK1137D_1833, N1NWI7)

Metabolites:
(2E)-Hexadecenoyl-CoA; 1-MLCL(0:0/16:0/16:0/16:0); 1-palmitoylglycerol 3-phosphate; 2-MLCL(16:0/16:0/16:0/0:0); CDP-DG(10:0/14:1(9Z)); CDP-DG(15:0/25:1(11Z)); CL(10:0/14:1(9Z)/15:0/25:1(11Z)); Coenzyme A; Cytidine monophosphate; Cytidine triphosphate; Glycerol 3-phosphate; Glycerone phosphate; Hydrogen Ion; NADP; NADPH; PA(10:0/14:1(9Z)); PG(16:0/16:0); PGP(16:0/16:0); Palmityl-CoA; Phosphate; Pyrophosphate; Water

Reactions:
1. Hydrogen Ion + Glycerone phosphate + NADPH => NADP + Glycerol 3-phosphate
2. (2E)-Hexadecenoyl-CoA + Glycerol 3-phosphate => Coenzyme A + 1-palmitoylglycerol 3-phosphate; catalyst: Glycerol-3-phosphate O-acyltransferase (GPT2, SCT1)
3. Palmityl-CoA + 1-palmitoylglycerol 3-phosphate => Coenzyme A + PA(10:0/14:1(9Z)); catalyst: oleoyl-CoA: lysophosphatidate acyltransferase (LOA1, ALE1, TGL4, SLC1, TGL5)
4. Transport: PA(10:0/14:1(9Z)) [Endoplasmic Reticulum] => PA(10:0/14:1(9Z)) [Mitochondrial Outer Membrane]; transporter: ERMES COMPLEX (MMM1, MDM12, MDM10, MDM34)
5. Transport: PA(10:0/14:1(9Z)) [Mitochondrial Outer Membrane] => PA(10:0/14:1(9Z)) [Inner Membrane]; transporter: Ups1/Mdm35p heterodimer (UPS1, MDM35)
6. Cytidine triphosphate + PA(10:0/14:1(9Z)) + Hydrogen Ion => CDP-DG(10:0/14:1(9Z)) + Pyrophosphate; catalyst: Phosphatidate cytidylyltransferase (CDS1, TAM41); EC 2.7.7.41
7. CDP-DG(10:0/14:1(9Z)) + Glycerol 3-phosphate => Cytidine monophosphate + PGP(16:0/16:0) + Hydrogen Ion; catalyst: CDP-diacylglycerol--glycerol-3-phosphate 3-phosphatidyltransferase (PGS1); EC 2.7.8.5
8. Water + PGP(16:0/16:0) => PG(16:0/16:0) + Phosphate; catalyst: Phosphatidylglycerophosphatase GEP4, mitochondrial (GEP4); EC 3.1.3.27
9. PG(16:0/16:0) + CDP-DG(15:0/25:1(11Z)) => Cytidine monophosphate + CL(10:0/14:1(9Z)/15:0/25:1(11Z)) + Hydrogen Ion; catalyst: Cardiolipin synthase (CMP-forming) (CRD1); EC 2.7.8.41
10. CL(10:0/14:1(9Z)/15:0/25:1(11Z)) => CL(10:0/14:1(9Z)/15:0/25:1(11Z)) (the change is not specified)
11. CL(10:0/14:1(9Z)/15:0/25:1(11Z)) => 1-MLCL(0:0/16:0/16:0/16:0); catalyst: lipase Cldp1 (CENPK1137D_3078)
12. 1-MLCL(0:0/16:0/16:0/16:0) => 2-MLCL(16:0/16:0/16:0/0:0)
13. 2-MLCL(16:0/16:0/16:0/0:0) => 2-MLCL(16:0/16:0/16:0/0:0) (the change is not specified)
14. 2-MLCL(16:0/16:0/16:0/0:0) => CL(10:0/14:1(9Z)/15:0/25:1(11Z)); catalyst: transacylase Taz1p (CENPK1137D_1833)